mit1002_rast_omegga.mdl (wosnat/alteromonas_curation_feb2025): Tryptophan metabolism
Organism: an organism or community that the file does not name
5 reactions and 3 genes.
The model file names no subsystems; reactions are grouped by the subsystem or pathway that their identifiers have in BiGG, VMH, KEGG or MetaCyc, so a group may be only a fragment of its pathway.

1. 3-Hydroxy-L-kynurenine hydrolase (rxn01930_c0), EC 3.7.1.3
   H2O + 3-Hydroxy-L-kynurenine → L-Alanine + H+ + 3-Hydroxyanthranilate  (cytosol)
   Genes: 1609_gene
   Rhea 25146; KEGG R02668; MetaNetX MNXR100656

2. L-Kynurenine hydrolase (rxn00728_c0), EC 3.7.1.3
   H2O + L-Kynurenine ⇌ L-Alanine + H+ + Anthranilate  (cytosol)
   Genes: 1609_gene
   Rhea 16816, 16814; KEGG R00987; MetaNetX MNXR100946

3. Indole-3-acetamide amidohydrolase (rxn02222_c0), EC 3.5.1.4
   H2O + Indole-3-acetamide → NH3 + Indoleacetate  (cytosol)
   Genes: 3639_gene
   Rhea 34374, 34372; KEGG R03096; MetaNetX MNXR95814

4. L-tryptophan:oxygen 2,3-oxidoreductase (decyclizing) (rxn00478_c0), EC 1.13.11.11, 1.13.11.52
   O2 + L-Tryptophan → N-Formylkynurenine  (cytosol)
   Genes: 1122_gene
   Rhea 24539; KEGG R00678; MetaNetX MNXR140843, MNXR104944

5. rxn02989 (rxn02989_c0)
   2-Amino-3-carboxymuconate semialdehyde → H2O + Quinolinate  (cytosol)
   Rhea 25150; KEGG R04293; MetaNetX MNXR121824, MNXR103396

Genes: 1609_gene, 3639_gene, 1122_gene